One subsystem of Diaphorobacter-nitroreducens (paromita98/RECONSTRUCTION-OF-GENOME-SCALE-METABOLIC-MODEL), a genome-scale metabolic model of Diaphorobacter nitroreducens: 6 reactions and 3 genes.

reaction | equation | compartment | EC | gene rule | PMID
ATP:shikimate 3-phosphotransferase | ATP + Shikimate => H+ + ADP + 3-phosphoshikimate | cytosol | 2.7.1.71 | - | -
Phosphoenolpyruvate:3-phosphoshikimate 5-O-(1-carboxyvinyl)-transferase | Phosphoenolpyruvate + 3-phosphoshikimate <=> Phosphate + 5-O--1-Carboxyvinyl-3-phosphoshikimate | cytosol | 2.5.1.19 | NZ_CP016278_1_1549995_1551311 | -
5-O-(1-Carboxyvinyl)-3-phosphoshikimate phosphate-lyase (chorismate-forming) | 5-O--1-Carboxyvinyl-3-phosphoshikimate => Phosphate + Chorismate | cytosol | 4.2.3.5, 4.6.1.4 | NZ_CP016278_1_654571_655632 | -
Shikimate:NADP+ 3-oxidoreductase | NADP + Shikimate <=> H+ + NADPH + 3-Dehydroshikimate | cytosol | 1.1.1.25 | NZ_CP016278_1_3840512_3839688 | -
Shikimate:NADP+ 5-oxidoreductase | NADP + Shikimate <=> H+ + NADPH + 5-Dehydroshikimate | cytosol | 1.1.1.25 | NZ_CP016278_1_3840512_3839688 | -
3-Dehydroquinate hydro-lyase | 5-Dehydroquinate => H2O + 3-Dehydroshikimate | cytosol | 4.2.1.10 | - | -

Subsystem: chorismate biosynthesis from 3-dehydroquinate